One subsystem of Path2Models BMID000000140392, a genome-scale metabolic model of Desulfomicrobium baculatum (strain DSM 4028 / VKM B-1378): 6 reactions and 28 genes.
The model assigns no subsystems; reactions are grouped by the KEGG pathway of their KEGG reaction, so a group may be only a fragment of its pathway. Arrows are two-way because the pipeline did not curate directions.

reaction | equation | compartment | EC | gene rule | PMID
UDP-N-acetylmuramoyl-L-alanine:D-glutamate ligase(ADP-forming) | H(+) + ADP + phosphate + UDP-N-acetylmuramoyl-L-alanyl-D-glutamate(4-) ⇌ UDP-N-acetylmuramoyl-L-alaninate(3-) + ATP + D-glutamate | intracellular | 6.3.2.9 | Dbac_2608 or MetaCyc_GI50_2657_MONOMER | -
glutamate racemase | L-glutamate ⇌ D-glutamate | intracellular | 5.1.1.3 | Dbac_1386 or MetaCyc_GI50_1421_MONOMER | -
UDP-N-acetylmuramate:L-alanine ligase (ADP-forming) | H(+) + UDP-N-acetylmuramoyl-L-alaninate(3-) + ADP + phosphate ⇌ ATP + L-alanine zwitterion + UDP-N-acetyl-alpha-D-muramate | intracellular | 6.3.2.8 | Dbac_2605 or MetaCyc_GI50_2654_MONOMER | -
L-Glutamine amidohydrolase | H2O + L-glutamine zwitterion ⇌ NH4(+) + L-glutamate | intracellular | 1.4.1.13, 1.4.7.1, 3.5.1.2, 3.5.1.38, 4.3.3.6, 6.3.5.4, 6.3.5.5 | Dbac_1496 or Dbac_2819 or MetaCyc_GI50_135_MONOMER or MetaCyc_GI50_639_MONOMER or MetaCyc_GI50_898_MONOMER or MetaCyc_GI50_1406_MONOMER or MetaCyc_GI50_1407_MONOMER or MetaCyc_GI50_2205_MONOMER or MetaCyc_GI50_2338_MONOMER or MetaCyc_GI50_3277_MONOMER or MetaCyc_GI50_127_MONOMER or MetaCyc_GI50_1682_MONOMER or MetaCyc_GI50_2435_MONOMER or MetaCyc_GI50_3327_MONOMER | -
L-Glutamate:NADP+ oxidoreductase (deaminating) | H2O + NADP(+) + L-glutamate ⇌ H(+) + NH4(+) + 2-oxoglutarate + NADPH | intracellular | 1.4.1.13, 1.4.1.2, 1.4.1.3, 1.4.1.4 | Dbac_3443 or Dbac_0597 or Dbac_0617 or Dbac_1371 or Dbac_1640 or Dbac_2987 or Dbac_3303 or MetaCyc_GI50_639_MONOMER or MetaCyc_GI50_1407_MONOMER or MetaCyc_GI50_3514_MONOMER | -
L-glutamate:NAD+ oxidoreductase (deaminating) | H2O + NAD(+) + L-glutamate ⇌ H(+) + NADH(2-) + NH4(+) + 2-oxoglutarate | intracellular | 1.4.1.2, 1.4.1.3, 1.4.1.4 | Dbac_3443 or Dbac_0597 or Dbac_0617 or Dbac_1371 or Dbac_1640 or Dbac_2987 or Dbac_3303 | -

Subsystem: D-Glutamine and D-glutamate metabolism